MetaCyc:L-citrulline biosynthesis in an organism or community that the file does not name
Subsystem of Model Exported from COBRA Toolbox (emilpaulitz/PCM), a genome-scale metabolic model of an organism or community that the file does not name. It holds 5 reactions and 6 genes.

- H2O, water + Glutamine => Ammonia + Glutamate in the chloroplast. L-glutamine amidohydrolase (EC 1.4.7.1, 2.6.1.85, 6.3.4.2, 6.3.5.5), encoded by ATAre_6_2G27940 or ATAre_6_2G39970 or ATAre_6_5G13010 or ATAre_6_5G51700.
- alpha-Ketoglutarate, 2-Oxoglutarate + L-Ornithine + H+, proton <=> Glutamate + L-glutamic in the chloroplast. L-ornithine:2-oxo-acid aminotransferase (EC 2.6.1.13), no gene assigned. Evidence and GPR from Uniprot or BRENDA
- L-glutamic <=> H2O, water + H+, proton + (S)-1-pyrroline-5-carboxylate in the chloroplast. (spontaneous), no gene assigned.
- H2O, water + L-Arginine <=> L-Ornithine + Urea in the chloroplast. L-arginine amidinohydrolase (EC 3.5.3.1), encoded by At4g08870. Imported from aragem model, gpr from Uniprot
- L-Ornithine + Carbamoyl phosphate <=> Orthophosphate + L-Citrulline in the chloroplast. Carbamoyl-phosphate:L-ornithine carbamoyltransferase (EC 2.1.3.3), encoded by ATAre_6_1G66940.